Glycerophospholipid metabolism in Cutibacterium acnes HL110PA2 (part 1 of 2)
Subsystem of AGORA2 Cutibacterium acnes HL110PA2, a genome-scale metabolic model of Cutibacterium acnes HL110PA2, version 2.01. It holds 160 reactions and 66 genes.

1. 2-Acyl-1-(1-alkenyl)-sn-glycero-3-phosphate hydrolase (AAGPH)
   2-Acyl-1-(1-Alkenyl)-Sn-Glycero-3-Phosphate + H2O <-> 1-Alkenyl-2-acylglycerol + 2 H+ + phosphate  (cytosol)
   Genes: WP_032496928.1

2. CDPcholine:1-alkenyl-2-acylglycerol cholinephosphotransferase (AAGCPT)
   1-Alkenyl-2-acylglycerol + CDPcholine <-> Choline plasmalogen + CMP + H+  (cytosol)
   Genes: WP_002525955.1

3. 1-tetradecanoyl-sn-glycerol 3-phosphate O-acyltransferase (n-C12:0) (AGPAT120), EC 2.3.1.51
   1-acyl-sn-glycerol 3-phosphate(2-) + Dodecanoyl-ACP (n-C12:0ACP) -> acyl carrier protein + 1,2-didodecanoyl-sn-glycerol 3-phosphate  (cytosol)
   Genes: WP_032505795.1 or WP_002522696.1 or WP_002515236.1 or HMPREF9576_RS02310 or HMPREF9576_RS05290 or HMPREF9576_RS09610 or WP_002517791.1
   MetaNetX MNXR68311

4. 2-methylbutanoyl-CoA[acyl-carrier-protein] transferase (2MBCOATA), EC 2.3.1.180
   2-methylbutanoyl-CoA(4-) + acyl carrier protein <-> 2-methylbutanoyl-ACP,2-methylbutyryl-ACP + CoA  (cytosol)
   Genes: HMPREF9576_RS09890 or HMPREF9576_RS04130
   MetaNetX MNXR53357

5. 14-methyl-hexa-decanoyl-ACP[acyl-carrier-protein] transferase (AIHPDCOATA), EC 2.3.1.180
   14-methyl-hexa-decanoyl-ACP + CoA <-> acyl carrier protein + fa12coa,Anteiso-C17:0 CoA Anteisoheptadecanoyl-CoA  (cytosol)
   Genes: HMPREF9576_RS04130 or HMPREF9576_RS09890
   MetaNetX MNXR53361

6. 12-methyl-tetra-decanoyl-ACP[acyl-carrier-protein] transferase (AIPDCOATA), EC 2.3.1.180
   12-methyl-tetra-decanoyl-ACP + CoA <-> acyl carrier protein + fa4coa,Anteiso-C15:0 CoA Anteisopentadecanoyl-CoA  (cytosol)
   Genes: HMPREF9576_RS09890 or HMPREF9576_RS04130
   MetaNetX MNXR53360

7. 2-methylpropionyl-CoA[acyl-carrier-protein] transferase (IBCOATA), EC 2.3.1.180
   acyl carrier protein + isobutyryl-CoA(4-) <-> 2-methylpropionyl-ACP,isobutyryl-ACP + CoA  (cytosol)
   Genes: HMPREF9576_RS09890 or HMPREF9576_RS04130
   MetaNetX MNXR53359

8. 14-methyl-pentadecanoyl-ACP[acyl-carrier-protein] transferase (IHDCOATA), EC 2.3.1.180
   14-methyl-pentadecanoyl-ACP + CoA <-> acyl carrier protein + fa6coa,Iso-C16:0 CoA Isohexadecanoyl-CoA  (cytosol)
   Genes: HMPREF9576_RS09890 or HMPREF9576_RS04130
   MetaNetX MNXR53365

9. 15-methyl-hexa-decanoyl-ACP[acyl-carrier-protein] transferase (IHPDCOATA), EC 2.3.1.180
   15-methyl-hexa-decanoyl-ACP + CoA <-> acyl carrier protein + fa11coa, Iso-C17:0 CoA Isoheptadecanoyl-CoA  (cytosol)
   Genes: HMPREF9576_RS09890 or HMPREF9576_RS04130
   MetaNetX MNXR53363

10. 13-methyl-tetra-decanoyl-ACP[acyl-carrier-protein] transferase (IPDCOATA), EC 2.3.1.180
   13-methyl-tetra-decanoyl-ACP + CoA <-> acyl carrier protein + fa3coa,Iso-C15:0 CoA Isopentadecanoyl-CoA  (cytosol)
   Genes: HMPREF9576_RS04130 or HMPREF9576_RS09890
   MetaNetX MNXR53362

11. 12-methyl-tridecanoyl-ACP[acyl-carrier-protein] transferase (ITDCOATA), EC 2.3.1.180
   12-methyl-tridecanoyl-ACP + CoA <-> acyl carrier protein + fa1coa,Iso-C14:0 CoA Isotetradecanoyl-CoA  (cytosol)
   Genes: HMPREF9576_RS09890 or HMPREF9576_RS04130
   MetaNetX MNXR53364

12. 3-methylbutanoyl-CoA[acyl-carrier-protein] transferase (IVCOATA), EC 2.3.1.180
   acyl carrier protein + Isovaleryl-CoA <-> 3-methylbutanoyl-ACP,isovaleryl-ACP + CoA  (cytosol)
   Genes: HMPREF9576_RS09890 or HMPREF9576_RS04130
   MetaNetX MNXR53358

13. hexadecanoyl-ACP[acyl-carrier-protein] transferase (PMTCOATA), EC 2.3.1.180
   CoA + Palmitoyl-ACP (n-C16:0ACP) <-> acyl carrier protein + Palmitoyl-CoA (n-C16:0CoA)  (cytosol)
   Genes: HMPREF9576_RS04130 or HMPREF9576_RS09890
   MetaNetX MNXR78083

14. stearyl-ACP[acyl-carrier-protein] transferase (STCOATA), EC 2.3.1.180
   CoA + Octadecanoyl-ACP (n-C18:0ACP) <-> acyl carrier protein + Stearoyl-CoA (n-C18:0CoA)  (cytosol)
   Genes: HMPREF9576_RS09890 or HMPREF9576_RS04130
   MetaNetX MNXR53368

15. tetradecanoyl-ACP[acyl-carrier-protein] transferase (TDCOATA), EC 2.3.1.180
   CoA + Myristoyl-ACP (n-C14:0ACP) <-> acyl carrier protein + Tetradecanoyl-CoA (n-C14:0CoA)  (cytosol)
   Genes: HMPREF9576_RS04130 or HMPREF9576_RS09890
   MetaNetX MNXR53366

16. myristoyl-1-acylglycerol-3-phosphate O-acyltransferase (ACOAAGPAT140), EC 2.3.1.51
   1-tetradecanoyl-sn-glycerol 3-phosphate + Tetradecanoyl-CoA (n-C14:0CoA) -> CoA + 1,2-ditetradecanoyl-sn-glycerol 3-phosphate  (cytosol)
   Genes: WP_002522696.1 or WP_032505795.1 or HMPREF9576_RS02310 or WP_002515236.1 or HMPREF9576_RS09610 or HMPREF9576_RS05290 or WP_002517791.1
   MetaNetX MNXR94333

17. CDP-diacylglycerol synthetase (n-C14:0) (DASYN140), EC 2.7.7.41
   CTP + H+ + 1,2-ditetradecanoyl-sn-glycerol 3-phosphate -> CDP-1,2-ditetradecanoylglycerol + Diphosphate  (cytosol)
   Genes: HMPREF9576_RS01605 or WP_002516978.1
   MetaNetX MNXR82152

18. Phosphatidylglycerol synthase (n-C14:0) (PGSA140), EC 2.7.8.5
   CDP-1,2-ditetradecanoylglycerol + Glycerol 3-phosphate -> CMP + H+ + Phosphatidylglycerophosphate (ditetradecanoyl, n-C14:0)  (cytosol)
   Genes: HMPREF9576_RS04020 or WP_002513638.1 or WP_002526298.1 or HMPREF9576_RS03645 or HMPREF9576_RS03650 or WP_002517845.1
   MetaNetX MNXR69693

19. stearoyl-1-acylglycerol-3-phosphate O-acyltransferase (ACOAAGPAT180), EC 2.3.1.51
   1-octadecanoyl-sn-glycerol 3-phosphate + Stearoyl-CoA (n-C18:0CoA) -> CoA + 1,2-dioctadecanoyl-sn-glycerol 3-phosphate  (cytosol)
   Genes: HMPREF9576_RS02310 or WP_002515236.1 or WP_032505795.1 or WP_002522696.1 or WP_002517791.1 or HMPREF9576_RS05290 or HMPREF9576_RS09610
   MetaNetX MNXR94334

20. CDP-diacylglycerol synthetase (n-C18:0) (DASYN180), EC 2.7.7.41
   CTP + H+ + 1,2-dioctadecanoyl-sn-glycerol 3-phosphate -> CDP-1,2-dioctadecanoylglycerol + Diphosphate  (cytosol)
   Genes: HMPREF9576_RS01605 or WP_002516978.1
   MetaNetX MNXR82154

21. Phosphatidylglycerol synthase (n-C18:0) (PGSA180), EC 2.7.8.5
   CDP-1,2-dioctadecanoylglycerol + Glycerol 3-phosphate -> CMP + H+ + Phosphatidylglycerophosphate (dioctadecanoyl, n-C18:0)  (cytosol)
   Genes: WP_002526298.1 or WP_002513638.1 or HMPREF9576_RS03645 or HMPREF9576_RS04020 or WP_002517845.1 or HMPREF9576_RS03650
   MetaNetX MNXR69698

22. phosphatidylglycerol phosphate phosphatase (n-C18:0) (PGPP180), EC 3.1.3.27
   H2O + Phosphatidylglycerophosphate (dioctadecanoyl, n-C18:0) -> Phosphatidylglycerol (dioctadecanoyl, n-C18:0) + phosphate  (cytosol)
   MetaNetX MNXR69686

23. stearoyl-cardiolipin synthase (CLPNS180), EC 2.7.8.-
   2 Phosphatidylglycerol (dioctadecanoyl, n-C18:0) <-> cardiolipin (tetraoctadecanoyl, n-C18:0) + Glycerol  (cytosol)
   Genes: HMPREF9576_RS00545
   MetaNetX MNXR80555

24. myristoyl-cardiolipin synthase (CLPNS140), EC 2.7.8.-
   2 Phosphatidylglycerol (ditetradecanoyl, n-C14:0) <-> cardiolipin (tetratetradecanoyl, n-C14:0) + Glycerol  (cytosol)
   Genes: HMPREF9576_RS00545
   MetaNetX MNXR94338

25. palmitoyl-cardiolipin synthase (CLPNS160), EC 2.7.8.-
   2 Phosphatidylglycerol (dihexadecanoyl, n-C16:0) <-> cardiolipin (tetrahexadecanoyl, n-C16:0) + Glycerol  (cytosol)
   Genes: HMPREF9576_RS00545
   MetaNetX MNXR80553

26. anteisopentadecanoyl-cardiolipin synthase (CLPNSAI15), EC 2.7.8.-
   2 Phosphatidylglycerol (12-methyl-tetradecanoyl, anteiso-C15) <-> cardiolipin (12-methyl-tetradecanoyl, anteiso-C15) + Glycerol  (cytosol)
   Genes: HMPREF9576_RS00545
   MetaNetX MNXR80560

27. anteisoheptadecanoyl-cardiolipin synthase (CLPNSAI17), EC 2.7.8.-
   2 Phosphatidylglycerol (14-methyl-hexadecanoyl, anteiso-C17) <-> cardiolipin (14-methyl-hexadecanoyl, anteiso-C17) + Glycerol  (cytosol)
   Genes: HMPREF9576_RS00545
   MetaNetX MNXR80557

28. isotetradecanoyl-cardiolipin synthase (CLPNSI14), EC 2.7.8.-
   2 Phosphatidylglycerol (12-methyltridecanoyl, iso-C14) <-> cardiolipin (12-methyl-tridecanoyl, iso-C14) + Glycerol  (cytosol)
   Genes: HMPREF9576_RS00545
   MetaNetX MNXR80558

29. isopentadecanoyl-cardiolipin synthase (CLPNSI15), EC 2.7.8.-
   2 Phosphatidylglycerol (13-methyltetradecanoyl, iso-C15) <-> cardiolipin (13-methyl-tetradecanoyl, iso-C15) + Glycerol  (cytosol)
   Genes: HMPREF9576_RS00545
   MetaNetX MNXR80559

30. isohexadecanoyl-cardiolipin synthase (CLPNSI16), EC 2.7.8.-
   2 Phosphatidylglycerol (14-methylpentadecanoyl, iso-C16) <-> cardiolipin (14-methyl-pentadecanoyl, iso-C16) + Glycerol  (cytosol)
   Genes: HMPREF9576_RS00545
   MetaNetX MNXR80561

31. isoheptadecanoyl-cardiolipin synthase (CLPNSI17), EC 2.7.8.-
   2 Phosphatidylglycerol (15-methyl-hexadecanoyl, iso-C17) <-> cardiolipin (15-methyl-hexadecanoyl, iso-C17) + Glycerol  (cytosol)
   Genes: HMPREF9576_RS00545
   MetaNetX MNXR80556

32. Glycerol Kinase (GLYK), EC 2.7.1.30
   ATP + Glycerol -> ADP + Glycerol 3-phosphate + H+  (cytosol)
   Genes: WP_002526072.1 or HMPREF9576_RS10010
   Rhea 21647; KEGG R00847; MetaNetX MNXR100348

33. glycerol-3-phosphate acyltransferase (C18:0) (G3PAT180), EC 2.3.1.15
   Glycerol 3-phosphate + Octadecanoyl-ACP (n-C18:0ACP) -> 1-octadecanoyl-sn-glycerol 3-phosphate + acyl carrier protein  (cytosol)
   MetaNetX MNXR82926

34. 1-octadecanoyl-sn-glycerol 3-phosphate O-acyltransferase (n-C18:0) (AGPAT180), EC 2.3.1.51
   1-octadecanoyl-sn-glycerol 3-phosphate + Octadecanoyl-ACP (n-C18:0ACP) -> acyl carrier protein + 1,2-dioctadecanoyl-sn-glycerol 3-phosphate  (cytosol)
   Genes: HMPREF9576_RS05290 or HMPREF9576_RS09610 or WP_002517791.1 or WP_032505795.1 or WP_002522696.1 or HMPREF9576_RS02310 or WP_002515236.1
   MetaNetX MNXR81586

35. Phosphatidate phosphatase (n-C18:0) (PAPA180), EC 3.1.3.4
   H2O + 1,2-dioctadecanoyl-sn-glycerol 3-phosphate -> 1,2-Diacyl-sn-glycerol (dioctadecanoyl, n-C18:0) + phosphate  (cytosol)
   MetaNetX MNXR94236

36. diacylglycerol kinase (n-C18:0) (DAGK180), EC 2.7.1.107
   1,2-Diacyl-sn-glycerol (dioctadecanoyl, n-C18:0) + ATP -> ADP + H+ + 1,2-dioctadecanoyl-sn-glycerol 3-phosphate  (cytosol)
   Genes: WP_002516137.1 or WP_002515033.1
   MetaNetX MNXR94183

37. Lysophospholipase L1 (2-acylglycerophosphotidate, n-C18:0) (LPLIPAL1A180), EC 3.1.1.5
   1-octadecanoyl-sn-glycerol 3-phosphate + H2O -> Glycerol 3-phosphate + H+ + octadecanoate (n-C18:0)  (cytosol)
   Genes: (HMPREF9576_RS08235 or WP_002518388.1 or WP_002526380.1 or HMPREF9576_RS05935 or HMPREF9576_RS05930) or (HMPREF9576_RS08410 or HMPREF9576_RS01130 or HMPREF9576_RS01135)
   MetaNetX MNXR69336

38. anteisoheptadecanoyl-glycerol-3-phosphate O-acyltransferase (G3PATAI17), EC 2.3.1.15
   fa12coa,Anteiso-C17:0 CoA Anteisoheptadecanoyl-CoA + Glycerol 3-phosphate -> 1-anteisoheptadecanoyl-sn-glycerol 3-phosphate (14-methyl-hexadecanoyl, anteiso-C17) + CoA  (cytosol)
   MetaNetX MNXR28663

39. anteisoheptadecanoyl-1-acylglycerol-3-phosphate O-acyltransferase (ACOAAGPATAI17), EC 2.3.1.51
   1-anteisoheptadecanoyl-sn-glycerol 3-phosphate (14-methyl-hexadecanoyl, anteiso-C17) + fa12coa,Anteiso-C17:0 CoA Anteisoheptadecanoyl-CoA -> CoA + 1,2-dianteisoheptadecanoyl-sn-glycerol 3-phosphate (14-methyl-hexadecanoyl, anteiso-C17)  (cytosol)
   Genes: WP_002517791.1 or HMPREF9576_RS05290 or HMPREF9576_RS09610 or WP_002515236.1 or HMPREF9576_RS02310 or WP_032505795.1 or WP_002522696.1
   MetaNetX MNXR28671

40. anteisoheptadecanoyl-phosphatidate cytidylyltransferase (DASYNAI17), EC 2.7.7.41
   CTP + H+ + 1,2-dianteisoheptadecanoyl-sn-glycerol 3-phosphate (14-methyl-hexadecanoyl, anteiso-C17) -> CDP-1,2-dianteisoheptadecanoylglycerol (14-methyl-hexadecanoyl, anteiso-C17) + Diphosphate  (cytosol)
   Genes: WP_002516978.1 or HMPREF9576_RS01605
   MetaNetX MNXR80502

41. anteisoheptadecanoyl-CDPdiacylglycerolsn-glycerol-3-phosphate 3-phosphatidyltransferase (PGSAAI17), EC 2.7.8.5
   CDP-1,2-dianteisoheptadecanoylglycerol (14-methyl-hexadecanoyl, anteiso-C17) + Glycerol 3-phosphate -> CMP + H+ + Phosphatidylglycerophosphate (14-methyl-hexadecanoyl, anteiso-C17)  (cytosol)
   Genes: HMPREF9576_RS04020 or WP_002513638.1 or WP_002526298.1 or HMPREF9576_RS03645 or WP_002517845.1 or HMPREF9576_RS03650
   MetaNetX MNXR28717

42. anteisoheptadecanoyl-Phosphatidylglycerophosphate phosphohydrolase (PGPPAI17), EC 3.1.3.27
   H2O + Phosphatidylglycerophosphate (14-methyl-hexadecanoyl, anteiso-C17) -> Phosphatidylglycerol (14-methyl-hexadecanoyl, anteiso-C17) + phosphate  (cytosol)
   MetaNetX MNXR28723

43. anteisoheptadecanoyl-CDPdiacylglycerol-serine O-phosphatidyltransferase (PSSAAI17), EC 2.7.8.8
   CDP-1,2-dianteisoheptadecanoylglycerol (14-methyl-hexadecanoyl, anteiso-C17) + L-serine -> CMP + H+ + Phosphatidylserine (14-methyl-hexadecanoyl, anteiso-C17)  (cytosol)
   MetaNetX MNXR28684

44. anteisoheptadecanoyl-phosphatidylserine decarboxylase (PSDAI17), EC 4.1.1.65
   H+ + Phosphatidylserine (14-methyl-hexadecanoyl, anteiso-C17) -> CO2 + Phosphatidylethanolamine (14-methyl-hexadecanoyl, anteiso-C17)  (cytosol)
   MetaNetX MNXR28690

45. anteisoheptadecanoyl-phosphatidic acid phosphatase (PAAI17P), EC 3.1.3.4
   H2O + 1,2-dianteisoheptadecanoyl-sn-glycerol 3-phosphate (14-methyl-hexadecanoyl, anteiso-C17) -> 1,2-Dianteisoheptadecanoyl-sn-glycerol + phosphate  (cytosol)
   MetaNetX MNXR28696

46. anteisoheptadecanoyl-UDP-glucosyltransferase (monoglucosyl) (AIHDUDPMG)
   1,2-Dianteisoheptadecanoyl-sn-glycerol + UDPglucose <-> H+ + Monoglucosyl-1,2 dianteisoheptadecanoylglycerol + UDP  (cytosol)
   MetaNetX MNXR80529

47. anteisoheptadecanoyl-UDP-glucosyltransferase (diglucosyl) (AIHDUPDG)
   Monoglucosyl-1,2 dianteisoheptadecanoylglycerol + UDPglucose <-> Diglucosyl-1,2 dianteisoheptadecanoylglycerol + H+ + UDP  (cytosol)
   MetaNetX MNXR80520

48. anteisoheptadecanoyl-Diacylglycerol kinase (IAHDGK), EC 2.7.1.107
   1,2-Dianteisoheptadecanoyl-sn-glycerol + ATP -> ADP + H+ + 1,2-dianteisoheptadecanoyl-sn-glycerol 3-phosphate (14-methyl-hexadecanoyl, anteiso-C17)  (cytosol)
   Genes: WP_002515033.1 or WP_002516137.1
   MetaNetX MNXR28711

49. isoheptadecanoyl-glycerol-3-phosphate O-acyltransferase (G3PATI17), EC 2.3.1.15
   Glycerol 3-phosphate + fa11coa, Iso-C17:0 CoA Isoheptadecanoyl-CoA -> 1-isoheptadecanoyl-sn-glycerol 3-phosphate (15-methyl-hexadecanoyl, iso-C17) + CoA  (cytosol)
   MetaNetX MNXR28662

50. isoheptadecanoyl-1-acylglycerol-3-phosphate O-acyltransferase (ACOAAGPATI17), EC 2.3.1.51
   1-isoheptadecanoyl-sn-glycerol 3-phosphate (15-methyl-hexadecanoyl, iso-C17) + fa11coa, Iso-C17:0 CoA Isoheptadecanoyl-CoA -> CoA + 1,2-diisoheptadecanoyl-sn-glycerol 3-phosphate (15-methyl-hexadecanoyl, iso-C17)  (cytosol)
   Genes: WP_002517791.1 or HMPREF9576_RS05290 or HMPREF9576_RS09610 or WP_002515236.1 or HMPREF9576_RS02310 or WP_032505795.1 or WP_002522696.1
   MetaNetX MNXR28672

51. isoheptadecanoyl-phosphatidate cytidylyltransferase (DASYNI17), EC 2.7.7.41
   CTP + H+ + 1,2-diisoheptadecanoyl-sn-glycerol 3-phosphate (15-methyl-hexadecanoyl, iso-C17) -> CDP-1,2-diisoheptadecanoylglycerol (15-methyl-hexadecanoyl, iso-C17) + Diphosphate  (cytosol)
   Genes: HMPREF9576_RS01605 or WP_002516978.1
   MetaNetX MNXR80501

52. isoheptadecanoyl-CDPdiacylglycerolsn-glycerol-3-phosphate 3-phosphatidyltransferase (PGSAI17), EC 2.7.8.5
   CDP-1,2-diisoheptadecanoylglycerol (15-methyl-hexadecanoyl, iso-C17) + Glycerol 3-phosphate -> CMP + H+ + Phosphatidylglycerophosphate (15-methyl-hexadecanoyl, iso-C17)  (cytosol)
   Genes: WP_002526298.1 or HMPREF9576_RS03645 or WP_002513638.1 or HMPREF9576_RS04020 or HMPREF9576_RS03650 or WP_002517845.1
   MetaNetX MNXR28716

53. isoheptadecanoyl-Phosphatidylglycerophosphate phosphohydrolase (PGPPI17), EC 3.1.3.27
   H2O + Phosphatidylglycerophosphate (15-methyl-hexadecanoyl, iso-C17) -> Phosphatidylglycerol (15-methyl-hexadecanoyl, iso-C17) + phosphate  (cytosol)
   MetaNetX MNXR28722

54. isoheptadecanoyl-CDPdiacylglycerol-serine O-phosphatidyltransferase (PSSAI17), EC 2.7.8.8
   CDP-1,2-diisoheptadecanoylglycerol (15-methyl-hexadecanoyl, iso-C17) + L-serine -> CMP + H+ + Phosphatidylserine (15-methyl-hexadecanoyl, iso-C17)  (cytosol)
   MetaNetX MNXR28683

55. isoheptadecanoyl-phosphatidylserine decarboxylase (PSDI17), EC 4.1.1.65
   H+ + Phosphatidylserine (15-methyl-hexadecanoyl, iso-C17) -> CO2 + Phosphatidylethanolamine (15-methyl-hexadecanoyl, iso-C17)  (cytosol)
   MetaNetX MNXR28689

56. isoheptadecanoyl-phosphatidic acid phosphatase (PAI17P), EC 3.1.3.4
   H2O + 1,2-diisoheptadecanoyl-sn-glycerol 3-phosphate (15-methyl-hexadecanoyl, iso-C17) -> 1,2-Diisoheptadecanoyl-sn-glycerol + phosphate  (cytosol)
   MetaNetX MNXR28695

57. isoheptadecanoyl-Diacylglycerol kinase (IHDGK), EC 2.7.1.107
   1,2-Diisoheptadecanoyl-sn-glycerol + ATP -> ADP + H+ + 1,2-diisoheptadecanoyl-sn-glycerol 3-phosphate (15-methyl-hexadecanoyl, iso-C17)  (cytosol)
   Genes: WP_002516137.1 or WP_002515033.1
   MetaNetX MNXR28710

58. glycerol-3-phosphate cytidylyltransferase (G3PCT), EC 2.7.7.39
   CTP + Glycerol 3-phosphate + H+ -> CDPglycerol + Diphosphate  (cytosol)
   MetaNetX MNXR99874

59. Glycerol-3-Phosphate Dehydrogenase (NAD) (G3PD1), EC 1.1.1.94
   Glycerol 3-phosphate + NAD+ <-> Dihydroxyacetone phosphate + H+ + NADH  (cytosol)
   MetaNetX MNXR2438

60. Alkaline Phosphatase (ALKP), EC 3.1.3.1
   Dihydroxyacetone phosphate + H2O -> glycerone + phosphate  (cytosol)
   Genes: WP_002515940.1 or WP_002515873.1 or WP_002515785.1 or WP_002524882.1
   MetaNetX MNXR662

61. dihydroxyacetone kinase (DHAK), EC 2.7.1.29
   ATP + glycerone -> ADP + Dihydroxyacetone phosphate + H+  (cytosol)
   Genes: HMPREF9576_RS05795
   MetaNetX MNXR1537

62. glycerol-3-phosphate dehydrogenase (ubiquinone-8) (G3PD5), EC 1.1.99.5
   Glycerol 3-phosphate + Ubiquinone-8 -> Dihydroxyacetone phosphate + Ubiquinol-8  (cytosol)
   Genes: WP_002526104.1
   MetaNetX MNXR69074

63. glycerol-3-phosphate dehydrogenase (menaquinone-8) (G3PD6), EC 1.1.99.5
   Glycerol 3-phosphate + Menaquinone 8 -> Dihydroxyacetone phosphate + Menaquinol 8  (cytosol)
   Genes: (HMPREF9576_RS09665 or WP_002522703.1) and HMPREF9576_RS09670
   MetaNetX MNXR26706

64. glycerol-3-phosphate dehydrogenase (demethylmenaquinone-8) (G3PD7), EC 1.1.99.5
   2-Demethylmenaquinone 8 + Glycerol 3-phosphate -> 2-Demethylmenaquinol 8 + Dihydroxyacetone phosphate  (cytosol)
   Genes: HMPREF9576_RS09670 and (WP_002522703.1 or HMPREF9576_RS09665)
   MetaNetX MNXR69075

65. glycerol 3 phosphate dehydrogenase FAD irreversible (G3PD8i)
   FAD + Glycerol 3-phosphate -> Dihydroxyacetone phosphate + FADH2  (cytosol)
   Genes: (WP_002522703.1 or HMPREF9576_RS09665) or HMPREF9576_RS09670 or WP_002526104.1

66. Phosphatidylglycerol synthase (n-C12:0) (PGSA120), EC 2.7.8.5
   CDP-1,2-didodecanoylglycerol + Glycerol 3-phosphate -> CMP + H+ + Phosphatidylglycerophosphate (didodecanoyl, n-C12:0)  (cytosol)
   Genes: HMPREF9576_RS04020 or HMPREF9576_RS03645 or WP_002526298.1 or WP_002513638.1 or HMPREF9576_RS03650 or WP_002517845.1
   MetaNetX MNXR69692

67. Phosphatidylglycerol synthase (n-C14:1) (PGSA141), EC 2.7.8.5
   CDP-1,2-ditetradec-7-enoylglycerol + Glycerol 3-phosphate -> CMP + H+ + Phosphatidylglycerophosphate (ditetradec-7-enoyl, n-C14:1)  (cytosol)
   Genes: WP_002517845.1 or HMPREF9576_RS03650 or HMPREF9576_RS04020 or WP_002526298.1 or HMPREF9576_RS03645 or WP_002513638.1
   MetaNetX MNXR69694

68. Phosphatidylglycerol synthase (n-C16:0) (PGSA160), EC 2.7.8.5
   CDP-1,2-dihexadecanoylglycerol + Glycerol 3-phosphate -> CMP + H+ + Phosphatidylglycerophosphate (dihexadecanoyl, n-C16:0)  (cytosol)
   Genes: WP_002526298.1 or WP_002513638.1 or HMPREF9576_RS03645 or HMPREF9576_RS04020 or WP_002517845.1 or HMPREF9576_RS03650
   MetaNetX MNXR69695

69. Phosphatidylglycerol synthase (n-C16:1) (PGSA161), EC 2.7.8.5
   CDP-1,2-dihexadec-9-enoylglycerol + Glycerol 3-phosphate -> CMP + H+ + Phosphatidylglycerophosphate (dihexadec-9-enoyl, n-C16:1)  (cytosol)
   Genes: WP_002517845.1 or HMPREF9576_RS03650 or HMPREF9576_RS04020 or HMPREF9576_RS03645 or WP_002526298.1 or WP_002513638.1
   MetaNetX MNXR69697

70. Phosphatidylglycerol synthase (n-C18:1) (PGSA181), EC 2.7.8.5
   CDP-1,2-dioctadec-11-enoylglycerol + Glycerol 3-phosphate -> CMP + H+ + Phosphatidylglycerophosphate (dioctadec-11-enoyl, n-C18:1)  (cytosol)
   Genes: HMPREF9576_RS03645 or WP_002526298.1 or WP_002513638.1 or HMPREF9576_RS04020 or HMPREF9576_RS03650 or WP_002517845.1
   MetaNetX MNXR69699

71. anteisopentadecanoyl-CDPdiacylglycerolsn-glycerol-3-phosphate 3-phosphatidyltransferase (PGSAAI15), EC 2.7.8.5
   CDP-1,2-dianteisopentadecanoylglycerol (12-methyl-tetradecanoyl, anteiso-C15) + Glycerol 3-phosphate -> CMP + H+ + Phosphatidylglycerophosphate (12-methyl-tetradecanoyl, anteiso-C15)  (cytosol)
   Genes: WP_002526298.1 or HMPREF9576_RS03645 or WP_002513638.1 or HMPREF9576_RS04020 or HMPREF9576_RS03650 or WP_002517845.1
   MetaNetX MNXR28720

72. isotetradecanoyl-CDPdiacylglycerolsn-glycerol-3-phosphate 3-phosphatidyltransferase (PGSAI14), EC 2.7.8.5
   CDP-1,2-diisotetradecanoylglycerol (12-methyl-tridecanoyl, iso-C14) + Glycerol 3-phosphate -> CMP + H+ + Phosphatidylglycerophosphate (12-methyltridecanoyl, iso-C14)  (cytosol)
   Genes: HMPREF9576_RS04020 or WP_002526298.1 or HMPREF9576_RS03645 or WP_002513638.1 or WP_002517845.1 or HMPREF9576_RS03650
   MetaNetX MNXR28718

73. isopentadecanoyl-CDPdiacylglycerolsn-glycerol-3-phosphate 3-phosphatidyltransferase (PGSAI15), EC 2.7.8.5
   CDP-1,2-diisopentadecanoylglycerol (13-methyl-tetradecanoyl, iso-C15) + Glycerol 3-phosphate -> CMP + H+ + Phosphatidylglycerophosphate (13-methyltetradecanoyl, iso-C15)  (cytosol)
   Genes: WP_002517845.1 or HMPREF9576_RS03650 or HMPREF9576_RS03645 or WP_002526298.1 or WP_002513638.1 or HMPREF9576_RS04020
   MetaNetX MNXR28719

74. isohexadecanoyl-CDPdiacylglycerolsn-glycerol-3-phosphate 3-phosphatidyltransferase (PGSAI16), EC 2.7.8.5
   CDP-1,2-diisohexadecanoylglycerol (14-methyl-pentadecanoyl, iso-C16) + Glycerol 3-phosphate -> CMP + H+ + Phosphatidylglycerophosphate (14-methylpentadecanoyl, iso-C16)  (cytosol)
   Genes: HMPREF9576_RS04020 or WP_002513638.1 or WP_002526298.1 or HMPREF9576_RS03645 or WP_002517845.1 or HMPREF9576_RS03650
   MetaNetX MNXR28721

75. Phosphatidylserine syntase (n-C18:0) (PSSA180), EC 2.7.8.8
   CDP-1,2-dioctadecanoylglycerol + L-serine -> CMP + H+ + phosphatidylserine (dioctadecanoyl, n-C18:0)  (cytosol)
   MetaNetX MNXR69817

76. Phosphatidylserine decarboxylase (n-C18:0) (PSD180), EC 4.1.1.65
   H+ + phosphatidylserine (dioctadecanoyl, n-C18:0) -> CO2 + phosphatidylethanolamine (dioctadecanoyl, n-C18:0)  (cytosol)
   MetaNetX MNXR69806

77. palmitoyl-1-acylglycerol-3-phosphate O-acyltransferase (ACOAAGPAT160), EC 2.3.1.51
   1-hexadecanoyl-sn-glycerol 3-phosphate + Palmitoyl-CoA (n-C16:0CoA) -> CoA + 1,2-dihexadecanoyl-sn-glycerol 3-phosphate  (cytosol)
   Genes: WP_002517791.1 or HMPREF9576_RS09610 or HMPREF9576_RS05290 or HMPREF9576_RS02310 or WP_002515236.1 or WP_002522696.1 or WP_032505795.1
   MetaNetX MNXR94332

78. CDP-diacylglycerol synthetase (n-C16:0) (DASYN160), EC 2.7.7.41
   CTP + H+ + 1,2-dihexadecanoyl-sn-glycerol 3-phosphate -> CDP-1,2-dihexadecanoylglycerol + Diphosphate  (cytosol)
   Genes: HMPREF9576_RS01605 or WP_002516978.1
   MetaNetX MNXR82153

79. isotetradecanoyl-1-acylglycerol-3-phosphate O-acyltransferase (ACOAAGPATI14), EC 2.3.1.51
   1-isotetradecanoyl-sn-glycerol 3-phosphate (12-methyl-tridecanoyl, iso-C14) + fa1coa,Iso-C14:0 CoA Isotetradecanoyl-CoA -> CoA + H+ + 1,2-diisotetradecanoyl-sn-glycerol 3-phosphate (12-methyl-tridecanoyl, iso-C14)  (cytosol)
   Genes: HMPREF9576_RS05290 or HMPREF9576_RS09610 or WP_002517791.1 or WP_032505795.1 or WP_002522696.1 or WP_002515236.1 or HMPREF9576_RS02310
   MetaNetX MNXR28673

80. isotetradecanoyl-phosphatidate cytidylyltransferase (DASYNI14), EC 2.7.7.41
   CTP + H+ + 1,2-diisotetradecanoyl-sn-glycerol 3-phosphate (12-methyl-tridecanoyl, iso-C14) -> CDP-1,2-diisotetradecanoylglycerol (12-methyl-tridecanoyl, iso-C14) + Diphosphate  (cytosol)
   Genes: HMPREF9576_RS01605 or WP_002516978.1
   MetaNetX MNXR80503

81. isopentadecanoyl-1-acylglycerol-3-phosphate O-acyltransferase (ACOAAGPATI15), EC 2.3.1.51
   1-isopentadecanoyl-sn-glycerol 3-phosphate (13-methyl-tetradecanoyl, iso-C15) + fa3coa,Iso-C15:0 CoA Isopentadecanoyl-CoA -> CoA + H+ + 1,2-diisopentadecanoyl-sn-glycerol 3-phosphate (13-methyl-tetradecanoyl, iso-C15)  (cytosol)
   Genes: HMPREF9576_RS09610 or HMPREF9576_RS05290 or WP_002517791.1 or WP_002522696.1 or WP_032505795.1 or WP_002515236.1 or HMPREF9576_RS02310
   MetaNetX MNXR28674

82. isopentadecanoyl-phosphatidate cytidylyltransferase (DASYNI15), EC 2.7.7.41
   CTP + H+ + 1,2-diisopentadecanoyl-sn-glycerol 3-phosphate (13-methyl-tetradecanoyl, iso-C15) -> CDP-1,2-diisopentadecanoylglycerol (13-methyl-tetradecanoyl, iso-C15) + Diphosphate  (cytosol)
   Genes: HMPREF9576_RS01605 or WP_002516978.1
   MetaNetX MNXR80504

83. isohexadecanoyl-1-acylglycerol-3-phosphate O-acyltransferase (ACOAAGPATI16), EC 2.3.1.51
   1-isohexadecanoyl-sn-glycerol 3-phosphate (14-methyl-pentadecanoyl, iso-C16) + fa6coa,Iso-C16:0 CoA Isohexadecanoyl-CoA -> CoA + H+ + 1,2-diisohexadecanoyl-sn-glycerol 3-phosphate (14-methyl-pentadecanoyl, iso-C16)  (cytosol)
   Genes: WP_002517791.1 or HMPREF9576_RS05290 or HMPREF9576_RS09610 or HMPREF9576_RS02310 or WP_002515236.1 or WP_032505795.1 or WP_002522696.1
   MetaNetX MNXR28676

84. isohexadecanoyl-phosphatidate cytidylyltransferase (DASYNI16), EC 2.7.7.41
   CTP + H+ + 1,2-diisohexadecanoyl-sn-glycerol 3-phosphate (14-methyl-pentadecanoyl, iso-C16) -> CDP-1,2-diisohexadecanoylglycerol (14-methyl-pentadecanoyl, iso-C16) + Diphosphate  (cytosol)
   Genes: WP_002516978.1 or HMPREF9576_RS01605
   MetaNetX MNXR80506

85. anteisopentadecanoyl-1-acylglycerol-3-phosphate O-acyltransferase (ACOAAGPATAI15), EC 2.3.1.51
   1-anteisopentadecanoyl-sn-glycerol 3-phosphate (12-methyl-tetradecanoyl, anteiso-C15) + fa4coa,Anteiso-C15:0 CoA Anteisopentadecanoyl-CoA -> CoA + H+ + 1,2-dianteisopentadecanoyl-sn-glycerol 3-phosphate (12-methyl-tetradecanoyl, anteiso-C15)  (cytosol)
   Genes: WP_002522696.1 or WP_032505795.1 or WP_002515236.1 or HMPREF9576_RS02310 or HMPREF9576_RS09610 or HMPREF9576_RS05290 or WP_002517791.1
   MetaNetX MNXR28675

86. anteisopentadecanoyl-phosphatidate cytidylyltransferase (DASYNAI15), EC 2.7.7.41
   CTP + H+ + 1,2-dianteisopentadecanoyl-sn-glycerol 3-phosphate (12-methyl-tetradecanoyl, anteiso-C15) -> CDP-1,2-dianteisopentadecanoylglycerol (12-methyl-tetradecanoyl, anteiso-C15) + Diphosphate  (cytosol)
   Genes: WP_002516978.1 or HMPREF9576_RS01605
   MetaNetX MNXR80505

87. CDP-diacylglycerol synthetase (n-C12:0) (DASYN120), EC 2.7.7.41
   CTP + H+ + 1,2-didodecanoyl-sn-glycerol 3-phosphate -> CDP-1,2-didodecanoylglycerol + Diphosphate  (cytosol)
   Genes: HMPREF9576_RS01605 or WP_002516978.1
   MetaNetX MNXR68647